AGORA2 Acinetobacter baumannii OIFC338: Tetrahydrobiopterin metabolism
Organism: Acinetobacter baumannii OIFC338
3 reactions and 3 genes.

1. 6, 7-Dihydropteridine Reductase (DHPR), EC 1.5.1.34
   6,7-dihydrobiopterin + proton + Nicotinamide adenine dinucleotide - reduced => Nicotinamide adenine dinucleotide + 5,6,7,8-tetrahydrobiopterin  (cytosol)
   Genes: ACIN7338_RS21860 or ACIN7338_RS19335

2. GTP Cyclohydrolase I (GTPCI), EC 3.5.4.16
   GTP + Water => 7,8-dihydroneopterin 3-triphosphate(4-) + Formate + proton  (cytosol)
   Genes: 903934.3.3591_1.peg

3. NADPH:6, 7-Dihydropteridine Oxidoreductase Ec:1.5.1.34 (r0398)
   6,7-dihydrobiopterin + proton + Nicotinamide adenine dinucleotide phosphate - reduced => Nicotinamide adenine dinucleotide phosphate + 5,6,7,8-tetrahydrobiopterin  (cytosol)
   Genes: ACIN7338_RS21860 or ACIN7338_RS19335